Pathway: Cysteine and methionine metabolism - Escherichia coli KO11FL
KEGG pathway ekf00270
Organism: Escherichia coli KO11FL (Prokaryotes > Bacteria > Enterobacteria > Escherichia)
Projected from a reference pathway through KEGG orthologs, so not all of it need apply to this organism.
Class: Metabolism > Amino acid metabolism

Cysteine and methionine are sulfur-containing amino acids. Cysteine is synthesized from serine through different pathways in different organism groups. In bacteria and plants, cysteine is converted from serine (via acetylserine) by transfer of hydrogen sulfide. In animals, methionine-derived homocysteine is used as sulfur source and its condensation product with serine (cystathionine) is converted to cysteine. Cysteine is metabolized to pyruvate in multiple routes. Methionine is an essential amino acid, which animals cannot synthesize. In bacteria and plants, methionine is synthesized from aspartate. S-Adenosylmethionine (SAM), synthesized from methionine and ATP, is a methyl group donor in many important transfer reactions including DNA methylation for regulation of gene expression. SAM may also be used to regenerate methionine in the methionine salvage pathway.

## Methionine biosynthesis, aspartate => homoserine => methionine (module M00017, complete in this genome)
Step 1: L-Aspartate => 4-Phospho-L-aspartate. ATP + L-Aspartate <=> ADP + 4-Phospho-L-aspartate (R00480, EC 2.7.2.4). Catalysed by aspartate kinase: lysC (KO11_02255); bifunctional aspartokinase / homoserine dehydrogenase 1: thrA (KO11_00010); bifunctional aspartokinase / homoserine dehydrogenase 2: metL (KO11_02630).
Step 2: 4-Phospho-L-aspartate => L-Aspartate 4-semialdehyde. L-Aspartate 4-semialdehyde + Orthophosphate + NADP+ <=> 4-Phospho-L-aspartate + NADPH + H+ (R02291, EC 1.2.1.11). Catalysed by aspartate-semialdehyde dehydrogenase: asd (KO11_05600).
Step 3: L-Aspartate 4-semialdehyde <=> L-Homoserine. L-Homoserine + NAD+ <=> L-Aspartate 4-semialdehyde + NADH + H+ (R01773, EC 1.1.1.3). Catalysed by bifunctional aspartokinase / homoserine dehydrogenase 1: thrA; bifunctional aspartokinase / homoserine dehydrogenase 2: metL. Alternatively: L-Homoserine + NADP+ <=> L-Aspartate 4-semialdehyde + NADPH + H+ (R01775, EC 1.1.1.3). Catalysed by bifunctional aspartokinase / homoserine dehydrogenase 1: thrA; bifunctional aspartokinase / homoserine dehydrogenase 2: metL.
Step 4: L-Homoserine <=> O-Succinyl-L-homoserine. Succinyl-CoA + L-Homoserine <=> CoA + O-Succinyl-L-homoserine (R01777, EC 2.3.1.46). Catalysed by homoserine O-succinyltransferase/O-acetyltransferase: metA (KO11_02330).
Step 5: O-Succinyl-L-homoserine => L-Cystathionine. O-Succinyl-L-homoserine + L-Cysteine <=> L-Cystathionine + Succinate (R03260, EC 2.5.1.48). Catalysed by cystathionine gamma-synthase: metB (KO11_02635).
Step 6: From the product of step 3: L-Homoserine => O-Phospho-L-homoserine. ATP + L-Homoserine <=> ADP + O-Phospho-L-homoserine (R01771, EC 2.7.1.39). Catalysed by homoserine kinase: thrB (KO11_00015).
Step 7: O-Phospho-L-homoserine => L-Cystathionine. Reaction R13363. No gene is listed for this step.
Step 8: L-Cystathionine => L-Homocysteine. L-Cystathionine + H2O <=> L-Homocysteine + Ammonia + Pyruvate (R01286, EC 4.4.1.13). Catalysed by cysteine-S-conjugate beta-lyase: metC (KO11_07645); cysteine-S-conjugate beta-lyase: malY (KO11_14640).
Step 9: L-Homocysteine => L-Methionine. 5-Methyltetrahydrofolate + L-Homocysteine <=> Tetrahydrofolate + L-Methionine (R00946, EC 2.1.1.13). Catalysed by 5-methyltetrahydrofolate--homocysteine methyltransferase: metH (KO11_02300). Alternatively: 5-Methyltetrahydropteroyltri-L-glutamate + L-Homocysteine <=> Tetrahydropteroyltri-L-glutamate + L-Methionine (R04405, EC 2.1.1.14). Catalysed by 5-methyltetrahydropteroyltriglutamate--homocysteine methyltransferase: metE (KO11_04160).

## Cysteine biosynthesis, serine => cysteine (module M00021, complete in this genome)
Step 1: L-Serine <=> O-Acetyl-L-serine. L-Serine + Acetyl-CoA <=> O-Acetyl-L-serine + CoA (R00586, EC 2.3.1.30). Catalysed by serine O-acetyltransferase: cysE (KO11_04650).
Step 2: O-Acetyl-L-serine + Hydrogen sulfide => L-Cysteine. O-Acetyl-L-serine + Hydrogen sulfide <=> L-Cysteine + Acetate (R00897, EC 2.5.1.47). Catalysed by cysteine synthase: cysK (KO11_10740).

## Cysteine biosynthesis, methionine => cysteine (module M00609, partly present)
Step 1: L-Methionine => S-Adenosyl-L-methionine. Orthophosphate + Diphosphate + S-Adenosyl-L-methionine <=> ATP + L-Methionine + H2O (R00177, EC 2.5.1.6). Catalysed by S-adenosylmethionine synthetase: metK (KO11_08040).
Step 2: S-Adenosyl-L-methionine => S-Adenosyl-L-homocysteine. Reaction R10404. No gene is listed for this step.
Step 3: S-Adenosyl-L-homocysteine => S-Ribosyl-L-homocysteine. S-Adenosyl-L-homocysteine + H2O <=> S-Ribosyl-L-homocysteine + Adenine (R00194, EC 3.2.2.9). Catalysed by adenosylhomocysteine nucleosidase: mtn (KO11_00775).
Step 4: S-Ribosyl-L-homocysteine => L-Homocysteine. S-Ribosyl-L-homocysteine <=> (S)-4,5-Dihydroxypentane-2,3-dione + L-Homocysteine (R01291, EC 4.4.1.21). Catalysed by S-ribosylhomocysteine lyase: luxS (KO11_09565).
Step 5: L-Homocysteine => L-Cystathionine. Reaction R10305. No gene is listed for this step.
Step 6: L-Cystathionine <=> L-Cysteine. Reaction R01001. No gene is listed for this step.

## Further reactions
  S-Adenosyl-L-methionine => S-Adenosylmethioninamine. S-Adenosyl-L-methionine + H+ <=> S-Adenosylmethioninamine + CO2 (R00178, EC 4.1.1.50). Catalysed by S-adenosylmethionine decarboxylase: speD (KO11_00575).
  S-Adenosylmethioninamine => 5'-Methylthioadenosine. S-Adenosylmethioninamine + Putrescine <=> 5'-Methylthioadenosine + Spermidine (R01920, EC 2.5.1.16). Catalysed by spermidine synthase: speE (KO11_00580).
  5'-Methylthioadenosine => 5-Methylthio-D-ribose. 5'-Methylthioadenosine + H2O <=> Adenine + 5-Methylthio-D-ribose (R01401, EC 3.2.2.9). Catalysed by adenosylhomocysteine nucleosidase: mtn.
  5'-Methylthioadenosine => S-Methyl-5-thio-D-ribose 1-phosphate. 5'-Methylthioadenosine + Orthophosphate <=> Adenine + S-Methyl-5-thio-D-ribose 1-phosphate (R01402, EC 2.4.2.28). Catalysed by purine-nucleoside/S-methyl-5'-thioadenosine phosphorylase / adenosine deaminase: KO11_09870.
  4-Methylthio-2-oxobutanoic acid => L-Methionine. 4-Methylthio-2-oxobutanoic acid + L-Glutamate <=> L-Methionine + 2-Oxoglutarate (R07396, EC 2.6.1.57). Catalysed by aromatic-amino-acid transaminase: tyrB (KO11_02095).
  S-Adenosyl-L-methionine => S-Adenosyl-L-homocysteine. S-Adenosyl-L-methionine + DNA cytosine <=> S-Adenosyl-L-homocysteine + 5-Methylcytosine in DNA (R04858, EC 2.1.1.37). Catalysed by DNA (cytosine-5)-methyltransferase 1: KO11_02945, dcm (KO11_12910).
  L-Homoserine => O-Acetyl-L-homoserine. Acetyl-CoA + L-Homoserine <=> CoA + O-Acetyl-L-homoserine (R01776, EC 2.3.1.31). Catalysed by homoserine O-succinyltransferase/O-acetyltransferase: metA.
  O-Acetyl-L-homoserine => L-Homocysteine. O-Acetyl-L-homoserine + Thiosulfate + Thioredoxin + H+ <=> L-Homocysteine + Sulfite + Thioredoxin disulfide + Acetate (R02026). Catalysed by cystathionine gamma-synthase: metB.
  O-Acetyl-L-homoserine => L-Cystathionine. O-Acetyl-L-homoserine + L-Cysteine <=> L-Cystathionine + Acetate (R03217, EC 2.5.1.48). Catalysed by cystathionine gamma-synthase: metB.
  O-Succinyl-L-homoserine => 2-Oxobutanoate. O-Succinyl-L-homoserine + H2O <=> 2-Oxobutanoate + Succinate + Ammonia (R00999, EC 2.5.1.48). Catalysed by cystathionine gamma-synthase: metB.
  2-Oxobutanoate <=> (S)-2-Aminobutanoate. (S)-2-Aminobutanoate + 2-Oxoglutarate <=> 2-Oxobutanoate + L-Glutamate (R10991, EC 2.6.1.42). Catalysed by branched-chain amino acid aminotransferase: ilvE (KO11_03860).
  (S)-2-Aminobutanoate => gamma-L-Glutamyl-L-2-aminobutyrate. ATP + L-Glutamate + (S)-2-Aminobutanoate <=> ADP + Orthophosphate + gamma-L-Glutamyl-L-2-aminobutyrate (R10993, EC 6.3.2.2). Catalysed by glutamate---cysteine ligase: gshA (KO11_09560).
  gamma-L-Glutamyl-L-2-aminobutyrate => Ophthalmate. ATP + gamma-L-Glutamyl-L-2-aminobutyrate + Glycine <=> ADP + Orthophosphate + Ophthalmate (R10994, EC 6.3.2.3). Catalysed by glutathione synthase: gshB (KO11_08015).
  O-Succinyl-L-homoserine => L-Homocysteine. O-Succinyl-L-homoserine + Hydrogen sulfide <=> L-Homocysteine + Succinate (R01288, EC 2.5.1.48). Catalysed by cystathionine gamma-synthase: metB.
  L-Cysteine <=> Pyruvate. L-Cysteine + H2O <=> Hydrogen sulfide + Pyruvate + Ammonia (R00782, EC 4.4.1.13). Catalysed by cysteine-S-conjugate beta-lyase: metC; cysteine-S-conjugate beta-lyase: malY.
  3-Sulfino-L-alanine => 3-Sulfinylpyruvate. 3-Sulfino-L-alanine + 2-Oxoglutarate <=> 3-Sulfinylpyruvate + L-Glutamate (R02619, EC 2.6.1.1). Catalysed by aspartate aminotransferase: aspC (KO11_18090).
  Mercaptopyruvate => Pyruvate. Mercaptopyruvate + Thioredoxin <=> Hydrogen sulfide + Pyruvate + Thioredoxin disulfide (R03105, EC 2.8.1.2). Catalysed by thiosulfate/3-mercaptopyruvate sulfurtransferase: sseA (KO11_10215).
  L-Cysteine <=> Mercaptopyruvate. L-Cysteine + 2-Oxoglutarate <=> Mercaptopyruvate + Glutamate (R00896, EC 2.6.1.1). Catalysed by aspartate aminotransferase: aspC.
  L-Cysteate <=> 3-Sulfopyruvate. L-Cysteate + 2-Oxoglutarate <=> 3-Sulfopyruvate + L-Glutamate (R02433, EC 2.6.1.1). Catalysed by aspartate aminotransferase: aspC.
  L-Cysteine <=> D-Cysteine (R00903, EC 5.1.1.10). Catalysed by amino-acid racemase: ygeA (KO11_08605).
  D-Cysteine => Pyruvate. D-Cysteine + H2O <=> Hydrogen sulfide + Ammonia + Pyruvate (R01874, EC 4.4.1.15). Catalysed by D-cysteine desulfhydrase: dcyD (KO11_13130).
  L-Cystine => Thiocysteine. L-Cystine + H2O <=> Pyruvate + Ammonia + Thiocysteine (R02408, EC 4.4.1.13). Catalysed by cysteine-S-conjugate beta-lyase: metC; cysteine-S-conjugate beta-lyase: malY.
  L-Serine => Dehydroalanine. L-Serine <=> Dehydroalanine + H2O (R00590, EC 4.3.1.17). Catalysed by L-serine dehydratase: tdcG (KO11_07125), sdaA (KO11_13645), sdaB (KO11_08970).
  O-Phospho-L-serine <=> 3-Phosphonooxypyruvate. O-Phospho-L-serine + 2-Oxoglutarate <=> 3-Phosphonooxypyruvate + L-Glutamate (R04173, EC 2.6.1.52). Catalysed by phosphoserine aminotransferase: serC (KO11_18195).
  3-Phosphonooxypyruvate <=> 3-Phospho-D-glycerate. 3-Phospho-D-glycerate + NAD+ <=> 3-Phosphonooxypyruvate + NADH + H+ (R01513, EC 1.1.1.95). Catalysed by D-3-phosphoglycerate dehydrogenase / 2-oxoglutarate reductase: serA (KO11_08205).
  O-Phospho-L-serine => L-Cysteine. O-Phospho-L-serine + Hydrogen sulfide <=> L-Cysteine + Orthophosphate (R07274, EC 2.5.1.47). Catalysed by cysteine synthase: cysK.
  O-Acetyl-L-serine => S-Sulfo-L-cysteine. O-Acetyl-L-serine + Thiosulfate <=> S-Sulfo-L-cysteine + Acetate (R03132, EC 2.5.1.144). Catalysed by S-sulfo-L-cysteine synthase (O-acetyl-L-serine-dependent): cysM (KO11_10710).
  L-Methionine S-oxide => L-Methionine. L-Methionine + Thioredoxin disulfide + H2O <=> L-Methionine S-oxide + Thioredoxin (R02025, EC 1.8.4.14). Catalysed by L-methionine (R)-S-oxide reductase: KO11_13555.
  (2R)-3-Sulfolactate <=> 3-Sulfopyruvate. (2R)-3-Sulfolactate + NAD+ <=> 3-Sulfopyruvate + NADH + H+ (R07136, EC 1.1.1.37). Catalysed by malate dehydrogenase: mdh (KO11_06520).

## Modules complete in this genome
  Cysteine biosynthesis, serine => cysteine (M00021)
  Methionine biosynthesis, aspartate => homoserine => methionine (M00017)
